Nitrogen cycle - Desulfomicrobium baculatum
KEGG pathway dba01310
Organism: Desulfomicrobium baculatum (Prokaryotes > Bacteria > Thermodesulfobacteriota > Desulfomicrobium)
Genes are placed on KEGG's reference pathway by orthology. The organism may not use every step.
Class: Pathway map

Reactions:
* Nitrogen => Ammonia. 16 ATP + Nitrogen + 8 Reduced ferredoxin + 8 H+ + 16 H2O <=> 16 Orthophosphate + 16 ADP + 8 Oxidized ferredoxin + 2 Ammonia + Hydrogen (R05185, EC 1.18.6.1). Catalysed by nitrogenase molybdenum-iron protein alpha chain: Dbac_0837; nitrogenase iron protein NifH: Dbac_0834; nitrogenase molybdenum-iron protein beta chain: Dbac_0838.
* Hydroxylamine => Nitrite. Hydroxylamine + H2O + 4 Ferricytochrome c <=> Nitrite + 4 Ferrocytochrome c + 5 H+ (R10164, EC 1.7.2.6). Catalysed by hydroxylamine dehydrogenase: Dbac_0217.
* Nitrite => Ammonia. Ammonia + 2 H2O + 6 Ferricytochrome c <=> Nitrite + 6 Ferrocytochrome c + 6 H+ (R05712, EC 1.7.2.2). Catalysed by nitrite reductase (cytochrome c-552): Nitrite reductase (cytochrome (Dbac_2097); cytochrome c nitrite reductase small subunit: Dbac_2096.

Modules complete in this genome:
* Nitrogen fixation, nitrogen => ammonia (M00175)
